One subsystem of Escherichia coli str. K-12 substr. MG1655 merged with RP_model_1_1 (brsynth/rptools), a genome-scale metabolic model of Escherichia coli K-12: 3 reactions and 3 genes.
The model file names no subsystems; reactions are grouped by the subsystem or pathway that their identifiers have in BiGG, VMH, KEGG or MetaCyc, so a group may be only a fragment of its pathway.

reaction | equation | compartment | EC | gene rule | PMID
RB032AF38 | 3-phosphonooxypyruvate + L-glutamate → 2-oxoglutarate + O-phospho-L-serine | cytoplasm | 2.6.1.52 | SERC_ECOLI | -
RD5D4BE96 | H2O + O-phospho-L-serine → L-serine + phosphate | cytoplasm | 3.1.3.3 | SERB_ECOLI | -
RCF166331 | H2O + O-phospho-L-serine → L-serine + phosphate | periplasmic space | 3.1.3.3 | APHA_ECOLI | -

Subsystem: seed:Serine Biosynthesis/Glycerate3P to Serine